One subsystem of AGORA2 Campylobacter jejuni subsp jejuni LMG 23216, a genome-scale metabolic model of Campylobacter jejuni subsp jejuni LMG 23216, version 2.01: 3 reactions and 1 gene.

- 7alpha,12alpha-Dihydroxy-3-oxochol-4-enoate <=> H2O + 12alpha-Hydroxy-3-oxochola-4,6-dienoate in the cytosol. 7alpha,12alpha-dihydroxy-3-oxochol-4-enoate hydro-lyase, encoded by WP_002871500.1.
- Glycodeoxycholic Acid + H2O => deoxycholic acid + Glycine + H+ in the periplasm. Glycodeoxycholate hydrolysis by bile salt hydrolase (EC 3.5.1.24), periplasmatic, no gene assigned.
- H2O + Taurodeoxycholic acid => deoxycholic acid + Taurine in the periplasm. Taurodeoxycholate hydrolysis by bile salt hydrolase (EC 3.5.1.24), periplasmatic, no gene assigned.

Subsystem: Bile acid metabolism